One subsystem of bin11.fa_assembly.RAST.mdl (vicru93/Community-scale-metabolic-modelling-in-AD), a genome-scale metabolic model of an organism or community that the file does not name: 5 reactions and 2 genes.
The model file names no subsystems; reactions are grouped by the subsystem or pathway that their identifiers have in BiGG, VMH, KEGG or MetaCyc, so a group may be only a fragment of its pathway.

1. (S)-Malate:(acceptor) oxidoreductase, EC 1.1.5.4
   L-Malate + FAD + H+ -> FADH2 + Oxaloacetate  (cytosol)

2. diphosphate:oxaloacetate carboxy-lyase (transphosphorylating;phosphoenolpyruvate-forming), EC 4.1.1.38
   PPi + Oxaloacetate -> Phosphate + CO2 + Phosphoenolpyruvate  (cytosol)

3. ATP:pyruvate,phosphate phosphotransferase, EC 2.7.9.1
   ATP + Phosphate + Pyruvate -> PPi + AMP + Phosphoenolpyruvate + 2 H+  (cytosol)
   Genes: bin11.fa_assembly.RAST.CDS.184_mRNA and bin11.fa_assembly.RAST.CDS.184

4. (R)-Lactate:NAD+ oxidoreductase, EC 1.1.1.28
   NADH + Pyruvate + H+ -> NAD + D-Lactate  (cytosol)

5. (R)-Lactate:ferricytochrome-c 2-oxidoreductase, EC 1.1.2.4
   2 Cytochrome c3+ + D-Lactate -> Pyruvate + 2 H+ + 2 Cytochrome c2+  (cytosol)

Genes: bin11.fa_assembly.RAST.CDS.184_mRNA, bin11.fa_assembly.RAST.CDS.184

Subsystem: Pyruvate metabolism